Cardiolipin Biosynthesis CL(16:0/16:1(9Z)/20:1(11Z)/20:4(8Z,11Z,14Z,17Z)) (SMP0098380, PW099403)

Organism: Drosophila melanogaster
Category: Metabolite Pathway / Metabolic

Description:
Cardiolipin (CL) is an important component of the inner mitochondrial membrane where it constitutes about 20% of the total lipid composition. It is essential for the optimal function of numerous enzymes that are involved in mitochondrial energy metabolism (Wikipedia). Cardiolipin biosynthesis occurs mainly in the mitochondria, but there also exists an alternative synthesis route for CDP-diacylglycerol that takes place in the endoplasmic reticulum. This second route may supplement this pathway. All membrane-localized enzymes are coloured dark green in the image. First, dihydroxyacetone phosphate (or glycerone phosphate) from glycolysis is used by the cytosolic enzyme glycerol-3-phosphate dehydrogenase [NAD(+)] to synthesize sn-glycerol 3-phosphate. Second, the mitochondrial outer membrane enzyme glycerol-3-phosphate acyltransferase esterifies an acyl-group to the sn-1 position of sn-glycerol 3-phosphate to form 1-acyl-sn-glycerol 3-phosphate (lysophosphatidic acid or LPA). Third, the enzyme 1-acyl-sn-glycerol-3-phosphate acyltransferase converts LPA into phosphatidic acid (PA or 1,2-diacyl-sn-glycerol 3-phosphate) by esterifying an acyl-group to the sn-2 position of the glycerol backbone. PA is then transferred to the inner mitochondrial membrane to continue cardiolipin synthesis. Fourth, magnesium-dependent phosphatidate cytidylyltransferase catalyzes the conversion of PA into CDP-diacylglycerol. Fifth, CDP-diacylglycerol--glycerol-3-phosphate 3-phosphatidyltransferase synthesizes phosphatidylglycerophosphate (PGP). Sixth, phosphatidylglycerophosphatase and protein-tyrosine phosphatase dephosphorylates PGP to form phosphatidylglycerol (PG). Last, cardiolipin synthase catalyzes the synthesis of cardiolipin by transferring a phosphatidyl group from a second CDP-diacylglycerol to PG. It requires a divalent metal cation cofactor.

Reactions:
1. NADH + Dihydroxyacetone phosphate + Hydrogen Ion => NAD + Glycerol 3-phosphate; catalyst: Glycerol-3-phosphate dehydrogenase [NAD(+)], cytoplasmic (Gpdh)
2. Palmityl-CoA + Glycerol 3-phosphate => Coenzyme A + LPA(16:0/0:0); catalyst: BcDNA.GH07066 (mino)
3. LPA(16:0/0:0) + Palmitoleyl-CoA => Coenzyme A + PA(16:0/16:1(9Z)); catalyst: 1-acyl-sn-glycerol-3-phosphate acyltransferase (Agpat1)
4. Transport: PA(16:0/16:1(9Z)) [Mitochondrial Outer Membrane] => PA(16:0/16:1(9Z)) [Mitochondrial Inner Membrane]
5. Cytidine triphosphate + PA(16:0/16:1(9Z)) => CDP-DG(16:0/16:1(9Z)) + Pyrophosphate; catalyst: Phosphatidate cytidylyltransferase (CdsA-RA); EC 2.7.7.41
6. CDP-DG(16:0/16:1(9Z)) + Glycerol 3-phosphate => PGP(16:0/16:1(9Z)) + Cytidine monophosphate; catalyst: CDP-diacylglycerol--glycerol-3-phosphate 3-phosphatidyltransferase (PL D); EC 2.7.8.5
7. PGP(16:0/16:1(9Z)) + Water => PG(16:0/16:1(9Z)) + Phosphate; catalyst: Phosphatidylglycerophosphatase and protein-tyrosine phosphatase 1 (PTPMT1)
8. PG(16:0/16:1(9Z)) + CDP-DG(20:1(11Z)/20:4(8Z,11Z,14Z,17Z)) => Cytidine monophosphate + CL(16:0/16:1(9Z)/20:1(11Z)/20:4(8Z,11Z,14Z,17Z)); catalyst: Probable cardiolipin synthase (CMP-forming) (CLS)

Linked pathways:
Glycolysis via Dihydroxyacetone phosphate

Proteins:
Phosphatidate cytidylyltransferase (CdsA-RA, B6IDT4); BcDNA.GH07066 (mino, Q9Y137); 1-acyl-sn-glycerol-3-phosphate acyltransferase (Agpat1, Q9VYJ4); Glycerol-3-phosphate dehydrogenase [NAD(+)], cytoplasmic (Gpdh, Q9VML0); CDP-diacylglycerol--glycerol-3-phosphate 3-phosphatidyltransferase (PL D, Q9VE36); Phosphatidylglycerophosphatase and protein-tyrosine phosphatase 1 (PTPMT1, Q9VCI6); Probable cardiolipin synthase (CMP-forming) (CLS, Q9VBN4)

Metabolites:
CDP-DG(16:0/16:1(9Z)); CDP-DG(20:1(11Z)/20:4(8Z,11Z,14Z,17Z)); CL(16:0/16:1(9Z)/20:1(11Z)/20:4(8Z,11Z,14Z,17Z)); Coenzyme A; Cytidine monophosphate; Cytidine triphosphate; Dihydroxyacetone phosphate; Glycerol 3-phosphate; Hydrogen Ion; LPA(16:0/0:0); NAD; NADH; PA(16:0/16:1(9Z)); PG(16:0/16:1(9Z)); PGP(16:0/16:1(9Z)); Palmitoleyl-CoA; Palmityl-CoA; Phosphate; Pyrophosphate; Water

References:
PMID 21676256, PMID 22409430, PMID 21985965, PMID 10731132, PMID 12537568, PMID 12537572